Pathway: D-Amino acid metabolism - Stenotrophomonas sp. WZN-1
KEGG pathway sten00470
Organism: Stenotrophomonas sp. WZN-1 (Prokaryotes > Bacteria > other Gammaproteobacteria > Stenotrophomonas)
The steps and any description are KEGG's general ones. This genome's genes are matched to them by orthology.
Class: Metabolism > Metabolism of other amino acids

Reactions
- L-Arginine <=> D-Arginine (R00567, EC 5.1.1.10). Catalysed by amino-acid racemase: CCR98_14515.
- L-Alanine <=> D-Alanine (R00401, EC 5.1.1.1). Catalysed by alanine racemase: alr (CCR98_02560).
- D-Alanine => D-Alanyl-D-alanine. ATP + 2 D-Alanine <=> ADP + Orthophosphate + D-Alanyl-D-alanine (R01150, EC 6.3.2.4). Catalysed by D-alanine-D-alanine ligase: CCR98_03365.
- L-Glutamine <=> D-Glutamine (R00579, EC 5.1.1.10). Catalysed by amino-acid racemase: CCR98_14515.
- N-Acetyl-D-glutamate <=> N-Acetyl-L-glutamate (R13097, EC 5.1.1.25). Catalysed by L-Ala-D/L-Glu epimerase / N-acetyl-D-glutamate racemase: CCR98_01965.
- L-Serine <=> D-Serine (R00589, EC 5.1.1.10). Catalysed by amino-acid racemase: CCR98_14515.
- L-Ornithine <=> D-Ornithine (R00672, EC 5.1.1.10). Catalysed by amino-acid racemase: CCR98_14515.
- D-Phenylalanine => Phenylpyruvate. D-Phenylalanine + H2O + Quinone <=> Phenylpyruvate + Ammonia + Hydroquinone (R01374, EC 1.4.5.1). Catalysed by D-amino-acid dehydrogenase: CCR98_02555, CCR98_15020.
- L-Cysteine <=> D-Cysteine (R00903, EC 5.1.1.10). Catalysed by amino-acid racemase: CCR98_14515.
- LL-2,6-Diaminoheptanedioate <=> meso-2,6-Diaminoheptanedioate (R02735, EC 5.1.1.7). Catalysed by diaminopimelate epimerase: CCR98_18045.
- meso-2,6-Diaminoheptanedioate => L-Lysine. meso-2,6-Diaminoheptanedioate <=> L-Lysine + CO2 (R00451, EC 4.1.1.20). Catalysed by bifunctional diaminopimelate decarboxylase / aspartate kinase: lysA (CCR98_05420).
- L-Lysine <=> D-Lysine (R00460, EC 5.1.1.10). Catalysed by amino-acid racemase: CCR98_14515.

Other genes on the map
- CCR98_00930: D-alanine--D-alanine ligase
